JB_bin_3_pep (JianfengLiu1/Biohydrogen_GEMs_iMeta): Histidine metabolism
Organism: an organism or community that the file does not name
10 reactions and 10 genes.
The model file names no subsystems; reactions are grouped by the subsystem or pathway that their identifiers have in BiGG, VMH, KEGG or MetaCyc, so a group may be only a fragment of its pathway.

reaction | equation | compartment | EC | gene rule | PMID
Phosphoribosylpyrophosphate synthetase | ATP + Alpha-D-Ribose 5-phosphate ⇌ AMP + H+ + 5-Phospho-alpha-D-ribose 1-diphosphate | cytosol | 2.7.6.1 | - | -
ATP phosphoribosyltransferase | ATP + 5-Phospho-alpha-D-ribose 1-diphosphate → Diphosphate + 1-(5-Phosphoribosyl)-ATP | cytosol | 2.4.2.17 | JB_bin_3_GM002199 | -
Phosphoribosyl-ATP pyrophosphatase | H2O + 1-(5-Phosphoribosyl)-ATP → H+ + Diphosphate + 1-(5-Phosphoribosyl)-AMP | cytosol | 3.6.1.31 | JB_bin_3_GM002193 or JB_bin_3_GM002194 | -
Phosphoribosyl-AMP cyclohydrolase | H2O + 1-(5-Phosphoribosyl)-AMP → 1-(5-Phosphoribosyl)-5-[(5-phosphoribosylamino)methylideneamino]imidazole-4-carboxamide | cytosol | 3.5.4.19 | JB_bin_3_GM002193 or JB_bin_3_GM002194 | -
1-(5-phosphoribosyl)-5-[(5-phosphoribosylamino)methylideneamino)imidazole-4-carboxamide isomerase | 1-(5-Phosphoribosyl)-5-[(5-phosphoribosylamino)methylideneamino]imidazole-4-carboxamide ⇌ 5-[(5-phospho-1-deoxyribulos-1-ylamino)methylideneamino]-1-(5-phosphoribosyl)imidazole-4-carboxamide | cytosol | 5.3.1.16 | JB_bin_3_GM002195 | -
Imidazole-glycerol-3-phosphate synthase | L-Glutamine + 5-[(5-phospho-1-deoxyribulos-1-ylamino)methylideneamino]-1-(5-phosphoribosyl)imidazole-4-carboxamide → 5-Amino-1-(5-Phospho-D-ribosyl)imidazole-4-carboxamide + D-erythro-1-(Imidazol-4-yl)glycerol 3-phosphate + L-Glutamate + H+ | cytosol | 2.4.2.-, 4.1.3.- | JB_bin_3_GM000266 or JB_bin_3_GM000267 | -
Imidazoleglycerol-phosphate dehydratase | D-erythro-1-(Imidazol-4-yl)glycerol 3-phosphate → H2O + 3-(Imidazol-4-yl)-2-oxopropyl phosphate | cytosol | 4.2.1.19 | JB_bin_3_GM002196 | -
Histidinol-phosphate transaminase | L-Glutamate + 3-(Imidazol-4-yl)-2-oxopropyl phosphate → 2-Oxoglutarate + L-Histidinol phosphate | cytosol | 2.6.1.9 | JB_bin_3_GM002197 | -
Histidinol-phosphatase | H2O + L-Histidinol phosphate → L-Histidinol + Phosphate | cytosol | 3.1.3.15 | JB_bin_3_GM001861 | -
Histidinol dehydrogenase | H2O + L-Histidinol + 2 Nicotinamide adenine dinucleotide → 3 H+ + L-Histidine + 2 Nicotinamide adenine dinucleotide - reduced | cytosol | 1.1.1.23 | JB_bin_3_GM002198 | -

Genes: JB_bin_3_GM002199, JB_bin_3_GM002198, JB_bin_3_GM001861, JB_bin_3_GM002197, JB_bin_3_GM000266, JB_bin_3_GM000267, JB_bin_3_GM002196, JB_bin_3_GM002193, JB_bin_3_GM002194, JB_bin_3_GM002195